One subsystem of Lactobacillus panis DSM 6035 (Tjmoutinho/Lactobacillus), a genome-scale metabolic model of Limosilactobacillus panis DSM 6035: 4 reactions and 2 genes.
The model file names no subsystems; reactions are grouped by the subsystem or pathway that their identifiers have in BiGG, VMH, KEGG or MetaCyc, so a group may be only a fragment of its pathway.

1. 5,6,7,8-tetrahydrobiopterin:NAD+ oxidoreductase, EC 1.5.1.34, 1.6.99.7
   NADH + H+ + Dihydrobiopterin <=> NAD + Tetrahydrobiopterin  (cytosol)
   Genes: 1423782_._4_._peg_._397

2. 5,6,7,8-tetrahydrobiopterin:NADP+ oxidoreductase, EC 1.5.1.34
   NADPH + H+ + Dihydrobiopterin <=> NADP + Tetrahydrobiopterin  (cytosol)
   Genes: 1423782_._4_._peg_._397

3. 7,8-dihydropteroate:L-glutamate ligase (ADP-forming), EC 6.3.2.12, 6.3.2.17
   ATP + L-Glutamate + Dihydropteroate => ADP + Phosphate + H+ + Dihydrofolate  (cytosol)
   Genes: 1423782_._4_._peg_._304 and 1423782_._4_._peg_._304

4. Tetrahydrofolate:L-glutamate gamma-ligase (ADP-forming), EC 6.3.2.17
   ATP + L-Glutamate + Tetrahydrofolate => ADP + Phosphate + H+ + THF-L-glutamate  (cytosol)
   Genes: 1423782_._4_._peg_._304 and 1423782_._4_._peg_._304

Subsystem: Folate biosynthesis